Path2Models BMID000000141824: N-Glycan biosynthesis
Organism: Campylobacter concisus (strain 13826)
1 reaction and 1 gene.
The model assigns no subsystems; reactions are grouped by the KEGG pathway of their KEGG reaction, so a group may be only a fragment of its pathway. Arrows are two-way because the pipeline did not curate directions.

1. R05976_c, EC 2.4.99.18
   Dolichyl diphosphate + MNXM9288 ⇌ Protein asparagine + MNXM9308  (intracellular)
   Genes: CCC13826_0452